Tetracycline biosynthesis in Pseudomonas putida (strain GB-1)
Subsystem of Path2Models BMID000000140423, a genome-scale metabolic model of Pseudomonas putida (strain GB-1). It holds 1 reaction and 4 genes.
The model assigns no subsystems; reactions are grouped by the KEGG pathway of their KEGG reaction, so a group may be only a fragment of its pathway. Arrows are two-way because the pipeline did not curate directions.

- H(+) + malonyl-CoA(5-) + ADP + phosphate <=> acetyl-CoA(4-) + ATP + bicarbonate in the intracellular. Acetyl-CoA:carbon-dioxide ligase (ADP-forming) (EC 6.4.1.2), encoded by PputGB1_0603 or PputGB1_0604 or PputGB1_1162 or PputGB1_1530. KEGG R00742.

Genes: PputGB1_0603, PputGB1_0604, PputGB1_1162, PputGB1_1530